# Microbial metabolism in diverse environments - Acetobacter senegalensis (part 2 of 2)
KEGG pathway asz01120
Organism: Acetobacter senegalensis (Prokaryotes > Bacteria > Alphaproteobacteria > Acetobacter)
Genes are placed on KEGG's reference pathway by orthology. The organism may not use every step.

Further reactions
3-Phospho-D-glycerate <=> 3-Phosphonooxypyruvate. 3-Phospho-D-glycerate + NAD+ <=> 3-Phosphonooxypyruvate + NADH + H+ (R01513, EC 1.1.1.95). Catalysed by D-3-phosphoglycerate dehydrogenase / 2-oxoglutarate reductase: serA (ASN_3448), serA (ASN_3659).
D-Fructose 6-phosphate <=> D-Erythrose 4-phosphate. D-Fructose 6-phosphate + Orthophosphate <=> Acetyl phosphate + D-Erythrose 4-phosphate + H2O (R00761, EC 4.1.2.22). Catalysed by xylulose-5-phosphate/fructose-6-phosphate phosphoketolase: xfp (ASN_2205).
D-Ribose 5-phosphate <=> 5-Phospho-alpha-D-ribose 1-diphosphate. ATP + D-Ribose 5-phosphate <=> AMP + 5-Phospho-alpha-D-ribose 1-diphosphate (R01049, EC 2.7.6.1). Catalysed by ribose-phosphate pyrophosphokinase: prsA (ASN_2079).
Delta1-Piperideine-2-carboxylate <=> L-Pipecolate. L-Pipecolate + NAD+ <=> Delta1-Piperideine-2-carboxylate + NADH + H+ (R02201, EC 1.5.1.1). Catalysed by 1-piperideine-2-carboxylate/1-pyrroline-2-carboxylate reductase [NAD(P)H]: ocd.
L-Serine <=> O-Acetyl-L-serine. L-Serine + Acetyl-CoA <=> O-Acetyl-L-serine + CoA (R00586, EC 2.3.1.30). Catalysed by serine O-acetyltransferase: cysE (ASN_464).
Hydrogen sulfide + O-Acetyl-L-serine <=> Acetate + L-Cysteine. O-Acetyl-L-serine + Hydrogen sulfide <=> L-Cysteine + Acetate (R00897, EC 2.5.1.47). Catalysed by cysteine synthase: cysB (ASN_2703), cysK (ASN_401).
L-Serine <=> 5,10-Methylenetetrahydromethanopterin. L-Serine + 5,6,7,8-Tetrahydromethanopterin <=> 5,10-Methylenetetrahydromethanopterin + Glycine + H2O (R09099, EC 2.1.2.1). Catalysed by glycine hydroxymethyltransferase: glyA.
2-Phospho-D-glycerate <=> 3-Phospho-D-glycerate (R01518, EC 5.4.2.11, 5.4.2.12). Catalysed by 2,3-bisphosphoglycerate-independent phosphoglycerate mutase: gpm (ASN_171); 2,3-bisphosphoglycerate-dependent phosphoglycerate mutase: ASN_343.
alpha-D-Glucose 6-phosphate <=> beta-D-Fructose 6-phosphate (R02740, EC 5.3.1.9). Catalysed by transaldolase / glucose-6-phosphate isomerase: tal.
3-Fumarylpyruvate <=> Fumarate + Pyruvate. 3-Fumarylpyruvate + H2O <=> Fumarate + Pyruvate (R01085, EC 3.7.1.20). Catalysed by fumarylpyruvate hydrolase: ASN_1615.
Formate <=> CO2. Formate + NAD+ <=> H+ + CO2 + NADH (R00519, EC 1.17.1.9). Catalysed by formate dehydrogenase iron-sulfur subunit: fdoH (ASN_3404); formate dehydrogenase subunit gamma: fdnI (ASN_3405).
Methylamine <=> Formaldehyde. Methylamine + H2O + 2 Amicyanin <=> Formaldehyde + Ammonia + 2 Reduced amicyanin + 2 H+ (R00606, EC 1.4.9.1). Catalysed by methylamine dehydrogenase light chain: mauA (ASN_2156); methylamine dehydrogenase heavy chain: mauB (ASN_2153).
S-(Hydroxymethyl)glutathione <=> S-Formylglutathione. S-(Hydroxymethyl)glutathione + NAD+ <=> S-Formylglutathione + NADH + H+ (R06983, EC 1.1.1.284). Catalysed by S-(hydroxymethyl)glutathione dehydrogenase / alcohol dehydrogenase: adhC (ASN_1303), frmA (ASN_1465), adhC (ASN_2313), adhC (ASN_2453).
S-Formylglutathione <=> Formate. S-Formylglutathione + H2O <=> Formate + Glutathione (R00527, EC 3.1.2.12). Catalysed by S-formylglutathione hydrolase: ASN_135, fghA (ASN_2315), fghA (ASN_2455).
D-Gluconic acid <=> 2-Keto-D-gluconic acid. D-Gluconic acid + FAD <=> 2-Keto-D-gluconic acid + FADH2 (R01741, EC 1.1.99.3). Catalysed by gluconate 2-dehydrogenase alpha chain: ASN_2762; gluconate 2-dehydrogenase gamma chain: ASN_2763; gluconate 2-dehydrogenase (acceptor) , cytochrome c subunit: ASN_2761.
L-Aspartate 4-semialdehyde <=> (2S,4S)-4-Hydroxy-2,3,4,5-tetrahydrodipicolinate. L-Aspartate 4-semialdehyde + Pyruvate <=> (2S,4S)-4-Hydroxy-2,3,4,5-tetrahydrodipicolinate + H2O (R10147, EC 4.3.3.7). Catalysed by 4-hydroxy-tetrahydrodipicolinate synthase: dapA (ASN_3664).
2-Oxohept-3-enedioate <=> 2,4-Dihydroxyhept-2-enedioate. 2-Oxohept-3-enedioate + H2O <=> 2,4-Dihydroxyhept-2-enedioate (R04132, EC 4.2.1.-). Catalysed by 2-oxo-hept-3-ene-1,7-dioate hydratase: hpaH (ASN_1354).
3-Hydroxypimeloyl-CoA <=> 3-Oxopimeloyl-CoA. 3-Hydroxypimeloyl-CoA + NAD+ <=> 3-Oxopimeloyl-CoA + NADH + H+ (R05305, EC 1.1.1.35). Catalysed by 3-hydroxyacyl-CoA dehydrogenase: paaC.
Xanthine <=> Urate. Xanthine + NAD+ + H2O <=> Urate + NADH + H+ (R02103, EC 1.17.1.4). Catalysed by xanthine dehydrogenase small subunit: xdhA (ASN_2425), xdhA (ASN_3560); xanthine dehydrogenase large subunit: xdhB (ASN_2424), xdhB (ASN_3561).
5-Hydroxyisourate <=> 5-Hydroxy-2-oxo-4-ureido-2,5-dihydro-1H-imidazole-5-carboxylate. 5-Hydroxyisourate + H2O <=> 5-Hydroxy-2-oxo-4-ureido-2,5-dihydro-1H-imidazole-5-carboxylate (R06601, EC 3.5.2.17). Catalysed by 5-hydroxyisourate hydrolase: ASN_3557.
(S)-Allantoin <=> Allantoate. (S)-Allantoin + H2O <=> Allantoate (R02425, EC 3.5.2.5). Catalysed by allantoinase: ASN_2429, ASN_3555.
Ammonia <=> L-Glutamine. ATP + L-Glutamate + Ammonia <=> ADP + Orthophosphate + L-Glutamine (R00253, EC 6.3.1.2). Catalysed by glutamine synthetase: glnA (ASN_2831).
Allantoate <=> (S)-Ureidoglycine. Allantoate + H2O <=> (S)-Ureidoglycine + Ammonia + CO2 (R02423, EC 3.5.3.9). Catalysed by allantoate deiminase: amaB (ASN_2435), amaB (ASN_3548).
(S)-Allantoin <=> (R)(-)-Allantoin (R03925, EC 5.1.99.3). Catalysed by allantoin racemase: ASN_3518.
Urate <=> 5-Hydroxyisourate. Urate + NADH + H+ + Oxygen <=> 5-Hydroxyisourate + NAD+ + H2O (R09514, EC 1.14.13.113). Catalysed by FAD-dependent urate hydroxylase: ASN_2430, ASN_3554.
Theophylline <=> 3-Methylxanthine. Theophylline + NADH + H+ + Oxygen <=> 3-Methylxanthine + NAD+ + Formaldehyde + H2O (R07973, EC 1.14.13.178). Catalysed by methylxanthine N1-demethylase: ASN_2329.
Theophylline <=> 3-Methylxanthine. Theophylline + NADPH + H+ + Oxygen <=> 3-Methylxanthine + NADP+ + Formaldehyde + H2O (R07974, EC 1.14.13.178). Catalysed by methylxanthine N1-demethylase: ASN_2329.
1-Methylxanthine <=> Xanthine. 1-Methylxanthine + NADH + H+ + Oxygen <=> Xanthine + NAD+ + Formaldehyde + H2O (R07969, EC 1.14.13.178). Catalysed by methylxanthine N1-demethylase: ASN_2329.
1-Methylxanthine <=> Xanthine. 1-Methylxanthine + NADPH + H+ + Oxygen <=> Xanthine + NADP+ + Formaldehyde + H2O (R07970, EC 1.14.13.178). Catalysed by methylxanthine N1-demethylase: ASN_2329.
Acrylic acid <=> Acrylamide. Acrylic acid + Ammonia <=> Acrylamide + H2O (R05551, EC 3.5.1.4). Catalysed by amidase: gatA (ASN_2554).
3'-Phosphoadenylyl sulfate <=> Adenylyl sulfate. 3'-Phosphoadenylyl sulfate + H2O <=> Adenylyl sulfate + Orthophosphate (R00508, EC 3.1.3.7). Catalysed by 3'(2'), 5'-bisphosphate nucleotidase: cysQ (ASN_2949).
O-Succinyl-L-homoserine + Hydrogen sulfide <=> L-Homocysteine + Succinate (R01288, EC 2.5.1.-). Catalysed by O-succinylhomoserine sulfhydrylase: metZ (ASN_484).
Hydrogen sulfide <=> Polysulfide. n Hydrogen sulfide + n Quinone <=> Polysulfide + n Hydroquinone (R10152, EC 1.8.5.4). Catalysed by sulfide:quinone oxidoreductase: ASN_501.
Thiosulfate <=> Sulfite. Thiosulfate + Cyanide ion <=> Sulfite + Thiocyanate (R01931, EC 2.8.1.1). Catalysed by thiosulfate/3-mercaptopyruvate sulfurtransferase: ASN_2036, sseA (ASN_3656).
D-Glucose 1-phosphate <=> UDP-glucose. UTP + D-Glucose 1-phosphate <=> Diphosphate + UDP-glucose (R00289, EC 2.7.7.9). Catalysed by UTP--glucose-1-phosphate uridylyltransferase: galU (ASN_3743).
UDP-glucose <=> UDP-glucuronate. UDP-glucose + H2O + 2 NAD+ <=> UDP-glucuronate + 2 NADH + 2 H+ (R00286, EC 1.1.1.22). Catalysed by UDPglucose 6-dehydrogenase: ugd (ASN_2919).
O-Phospho-L-serine <=> L-Serine. O-Phospho-L-serine + H2O <=> L-Serine + Orthophosphate (R00582, EC 3.1.3.3). Catalysed by phosphoserine phosphatase: serB (ASN_640).
(R)-Lactate <=> Pyruvate. (R)-Lactate + NAD+ <=> Pyruvate + NADH + H+ (R00704, EC 1.1.1.28). Catalysed by D-lactate dehydrogenase (quinone): dld (ASN_379).
Ethanol <=> Acetaldehyde. Ethanol + NADP+ <=> Acetaldehyde + NADPH + H+ (R00746, EC 1.1.1.2). Catalysed by alcohol dehydrogenase (NADP+): adhC (ASN_456).
Ethanol <=> Acetaldehyde. Ethanol + NAD+ <=> Acetaldehyde + NADH + H+ (R00754, EC 1.1.1.1). Catalysed by S-(hydroxymethyl)glutathione dehydrogenase / alcohol dehydrogenase: adhC, frmA; alcohol dehydrogenase, propanol-preferring: adh (ASN_1601), adh (ASN_315).
D-Fructose 1-phosphate <=> Glycerone phosphate. D-Fructose 1-phosphate <=> Glycerone phosphate + D-Glyceraldehyde (R02568, EC 4.1.2.13). Catalysed by fructose-bisphosphate aldolase, class I: fbaB.
alpha-D-Glucose <=> beta-D-Glucose (R01602, EC 5.1.3.3). Catalysed by aldose 1-epimerase: galM (ASN_2832).
D-Glucono-1,5-lactone <=> D-Gluconic acid. D-Glucono-1,5-lactone + H2O <=> D-Gluconic acid (R01519, EC 3.1.1.17). Catalysed by gluconolactonase: ASN_2801.
D-Glucose 1-phosphate <=> alpha-D-Glucose 6-phosphate (R00959, EC 5.4.2.2). Catalysed by phosphoglucomutase: pgm (ASN_2813).
Pyridoxamine <=> Pyridoxal. Pyridoxamine + H2O + Oxygen <=> Pyridoxal + Ammonia + Hydrogen peroxide (R01710, EC 1.4.3.5). Catalysed by pyridoxamine 5'-phosphate oxidase: pdxH (ASN_3709).
Pyridoxine <=> Pyridoxal. Pyridoxine + Oxygen <=> Pyridoxal + Hydrogen peroxide (R01711, EC 1.4.3.5). Catalysed by pyridoxamine 5'-phosphate oxidase: pdxH.
L-Homoserine <=> O-Phospho-L-homoserine. ATP + L-Homoserine <=> ADP + O-Phospho-L-homoserine (R01771, EC 2.7.1.39). Catalysed by homoserine kinase type II: thrB (ASN_720).
O-Phospho-L-homoserine <=> L-Threonine. O-Phospho-L-homoserine + H2O <=> L-Threonine + Orthophosphate (R01466, EC 4.2.3.1). Catalysed by threonine synthase: thrC (ASN_3050).
L-Threonine <=> Glycine. L-Threonine <=> Glycine + Acetaldehyde (R00751, EC 4.1.2.48). Catalysed by threonine aldolase: ltaE (ASN_2028), ltaE (ASN_975).
L-Homoserine <=> L-Aspartate 4-semialdehyde. L-Homoserine + NAD+ <=> L-Aspartate 4-semialdehyde + NADH + H+ (R01773, EC 1.1.1.3). Catalysed by homoserine dehydrogenase: hom (ASN_1025).
L-Homoserine <=> L-Aspartate 4-semialdehyde. L-Homoserine + NADP+ <=> L-Aspartate 4-semialdehyde + NADPH + H+ (R01775, EC 1.1.1.3). Catalysed by homoserine dehydrogenase: hom.
L-Homoserine <=> O-Succinyl-L-homoserine. Succinyl-CoA + L-Homoserine <=> CoA + O-Succinyl-L-homoserine (R01777, EC 2.3.1.46). Catalysed by homoserine O-acetyltransferase/O-succinyltransferase: metX (ASN_2840).
Testosterone <=> Androstenedione. Testosterone + NAD+ <=> Androstenedione + NADH + H+ (R01836, EC 1.1.1.51). Catalysed by 3(or 17)beta-hydroxysteroid dehydrogenase: ASN_3327.
Testosterone <=> Androstenedione. Testosterone + NADP+ <=> Androstenedione + NADPH + H+ (R01838, EC 1.1.1.51). Catalysed by 3(or 17)beta-hydroxysteroid dehydrogenase: ASN_3327.
4-(4-Deoxy-alpha-D-gluc-4-enuronosyl)-D-galacturonate <=> 5-Dehydro-4-deoxy-D-glucuronate. 4-(4-Deoxy-alpha-D-gluc-4-enuronosyl)-D-galacturonate <=> 2 5-Dehydro-4-deoxy-D-glucuronate (R04382, EC 4.2.2.6). Catalysed by oligogalacturonide lyase: ogl (ASN_3479).
(S)-Lactaldehyde <=> (S)-Lactate. (S)-Lactaldehyde + NAD+ + H2O <=> (S)-Lactate + NADH + H+ (R01446, EC 1.2.1.22). Catalysed by lactaldehyde dehydrogenase / glycolaldehyde dehydrogenase: aldA.
(4R,7R)-4-Isopropenyl-7-methyl-2-oxo-oxepanone <=> (3R)-6-Hydroxy-3-isopropenyl-heptanoate. (4R,7R)-4-Isopropenyl-7-methyl-2-oxo-oxepanone + H2O <=> (3R)-6-Hydroxy-3-isopropenyl-heptanoate (R06390, EC 3.1.1.83). Catalysed by epsilon-lactone hydrolase: ASN_2469, ASN_2476.
epsilon-Caprolactone <=> 6-Hydroxyhexanoic acid. epsilon-Caprolactone + H2O <=> 6-Hydroxyhexanoic acid (R03751, EC 3.1.1.17, 3.1.1.83). Catalysed by gluconolactonase: ASN_2801; epsilon-lactone hydrolase: ASN_2469, ASN_2476.
4-Hydroxyphenylacetate <=> 3,4-Dihydroxyphenylacetate. 4-Hydroxyphenylacetate + Oxygen + NADH + H+ <=> 3,4-Dihydroxyphenylacetate + NAD+ + H2O (R02698, EC 1.14.14.9). Catalysed by 4-hydroxyphenylacetate 3-monooxygenase: hpaB (ASN_1362).
N-Succinyl-LL-2,6-diaminoheptanedioate <=> LL-2,6-Diaminoheptanedioate. N-Succinyl-LL-2,6-diaminoheptanedioate + H2O <=> Succinate + LL-2,6-Diaminoheptanedioate (R02734, EC 3.5.1.18). Catalysed by succinyl-diaminopimelate desuccinylase: dapE (ASN_2875).
LL-2,6-Diaminoheptanedioate <=> meso-2,6-Diaminoheptanedioate (R02735, EC 5.1.1.7). Catalysed by diaminopimelate epimerase: dapF (ASN_1166).
meso-2,6-Diaminoheptanedioate <=> L-Lysine. meso-2,6-Diaminoheptanedioate <=> L-Lysine + CO2 (R00451, EC 4.1.1.20). Catalysed by diaminopimelate decarboxylase: lysA (ASN_311).
Vanillate <=> 3,4-Dihydroxybenzoate. Vanillate + Oxygen + NADH + H+ <=> 3,4-Dihydroxybenzoate + NAD+ + H2O + Formaldehyde (R05274, EC 1.14.13.82). Catalysed by vanillate monooxygenase ferredoxin subunit: vanB (ASN_2442).
4-Hydroxyphenylglyoxylate <=> 4-Hydroxybenzaldehyde. 4-Hydroxyphenylglyoxylate <=> 4-Hydroxybenzaldehyde + CO2 (R02672, EC 4.1.1.7). Catalysed by benzoylformate decarboxylase: ASN_2042.
O-Phospho-L-serine <=> 3-Phosphonooxypyruvate. O-Phospho-L-serine + 2-Oxoglutarate <=> 3-Phosphonooxypyruvate + L-Glutamate (R04173, EC 2.6.1.52). Catalysed by phosphoserine aminotransferase: serC (ASN_1605).
2,3,4,5-Tetrahydrodipicolinate <=> (2S,4S)-4-Hydroxy-2,3,4,5-tetrahydrodipicolinate. 2,3,4,5-Tetrahydrodipicolinate + NAD+ + H2O <=> (2S,4S)-4-Hydroxy-2,3,4,5-tetrahydrodipicolinate + NADH + H+ (R04198, EC 1.17.1.8). Catalysed by 4-hydroxy-tetrahydrodipicolinate reductase: dapB (ASN_1888).
2,3,4,5-Tetrahydrodipicolinate <=> (2S,4S)-4-Hydroxy-2,3,4,5-tetrahydrodipicolinate. 2,3,4,5-Tetrahydrodipicolinate + NADP+ + H2O <=> (2S,4S)-4-Hydroxy-2,3,4,5-tetrahydrodipicolinate + NADPH + H+ (R04199, EC 1.17.1.8). Catalysed by 4-hydroxy-tetrahydrodipicolinate reductase: dapB.
Protoanemonin <=> cis-Acetylacrylate. Protoanemonin + H2O <=> cis-Acetylacrylate (R05510, EC 3.1.1.45). Catalysed by carboxymethylenebutenolidase: clcD (ASN_459).
2,3,4,5-Tetrahydrodipicolinate <=> N-Succinyl-2-L-amino-6-oxoheptanedioate. Succinyl-CoA + 2,3,4,5-Tetrahydrodipicolinate + H2O <=> CoA + N-Succinyl-2-L-amino-6-oxoheptanedioate (R04365, EC 2.3.1.117). Catalysed by 2,3,4,5-tetrahydropyridine-2,6-dicarboxylate N-succinyltransferase: dapD (ASN_2874).
N-Succinyl-LL-2,6-diaminoheptanedioate <=> N-Succinyl-2-L-amino-6-oxoheptanedioate. N-Succinyl-LL-2,6-diaminoheptanedioate + 2-Oxoglutarate <=> N-Succinyl-2-L-amino-6-oxoheptanedioate + L-Glutamate (R04475, EC 2.6.1.17). Catalysed by acetylornithine/N-succinyldiaminopimelate aminotransferase: argD (ASN_422); N-succinyldiaminopimelate aminotransferase: ASN_2829.
cis-4-Carboxymethylenebut-2-en-4-olide <=> 2-Maleylacetate. cis-4-Carboxymethylenebut-2-en-4-olide + H2O <=> 2-Maleylacetate (R03893, EC 3.1.1.45). Catalysed by carboxymethylenebutenolidase: clcD.
Ethanol <=> Acetaldehyde. Ethanol + 2 Ferricytochrome c <=> 2 Ferrocytochrome c + Acetaldehyde + 2 H+ (R05198, EC 1.1.2.8). Catalysed by alcohol dehydrogenase (cytochrome c): adhA (ASN_1348).
2-Chloroethanol <=> Chloroacetaldehyde. 2-Chloroethanol + 2 Ferricytochrome c <=> Chloroacetaldehyde + 2 Ferrocytochrome c + 2 H+ (R05285, EC 1.1.2.8). Catalysed by alcohol dehydrogenase (cytochrome c): adhA.
Chloroacetaldehyde <=> Chloroacetic acid. Chloroacetaldehyde + NAD+ + H2O <=> Chloroacetic acid + NADH + H+ (R05286, EC 1.2.1.3). Catalysed by aldehyde dehydrogenase (NAD+): ASN_2160.
trans-3-Chloro-2-propene-1-ol <=> trans-3-Chloroallyl aldehyde. trans-3-Chloro-2-propene-1-ol + NAD+ <=> trans-3-Chloroallyl aldehyde + NADH + H+ (R05233, EC 1.1.1.1). Catalysed by S-(hydroxymethyl)glutathione dehydrogenase / alcohol dehydrogenase: adhC, frmA; alcohol dehydrogenase, propanol-preferring: adh.
trans-3-Chloroallyl aldehyde <=> trans-3-Chloroacrylic acid. trans-3-Chloroallyl aldehyde + H2O <=> trans-3-Chloroacrylic acid + 2 H+ (R05237, EC 1.2.1.3). Catalysed by aldehyde dehydrogenase (NAD+): ASN_2160.
cis-3-Chloro-2-propene-1-ol <=> cis-3-Chloroallyl aldehyde. cis-3-Chloro-2-propene-1-ol + NAD+ <=> cis-3-Chloroallyl aldehyde + NADH + H+ (R05234, EC 1.1.1.1). Catalysed by S-(hydroxymethyl)glutathione dehydrogenase / alcohol dehydrogenase: adhC, frmA; alcohol dehydrogenase, propanol-preferring: adh.
cis-3-Chloroallyl aldehyde <=> cis-3-Chloroacrylic acid. cis-3-Chloroallyl aldehyde + H2O <=> cis-3-Chloroacrylic acid + 2 H+ (R05238, EC 1.2.1.3). Catalysed by aldehyde dehydrogenase (NAD+): ASN_2160.
Phenylacetaldehyde <=> Phenylacetic acid. Phenylacetaldehyde + NAD+ + H2O <=> Phenylacetic acid + NADH + H+ (R02536, EC 1.2.1.39). Catalysed by phenylacetaldehyde dehydrogenase: feaB (ASN_1349), feaB (ASN_1382).
Phenylpropanoate <=> cis-3-(Carboxy-ethyl)-3,5-cyclo-hexadiene-1,2-diol. Phenylpropanoate + Oxygen + NADH + H+ <=> cis-3-(Carboxy-ethyl)-3,5-cyclo-hexadiene-1,2-diol + NAD+ (R06782, EC 1.14.12.19). Catalysed by 3-phenylpropionate/trans-cinnamate dioxygenase ferredoxin reductase component: ASN_576.
Lactoyl-CoA <=> (S)-Lactate. Lactoyl-CoA + Acetate <=> (S)-Lactate + Acetyl-CoA (R05508, EC 2.8.3.1). Catalysed by propionate CoA-transferase: pct (ASN_3341).
cis-2-Chloro-4-carboxymethylenebut-2-en-1,4-olide <=> 2-Chloromaleylacetate. cis-2-Chloro-4-carboxymethylenebut-2-en-1,4-olide + H2O <=> 2-Chloromaleylacetate (R05511, EC 3.1.1.45). Catalysed by carboxymethylenebutenolidase: clcD.
trans-4-Carboxymethylenebut-2-en-4-olide <=> 2-Maleylacetate. trans-4-Carboxymethylenebut-2-en-4-olide + H2O <=> 2-Maleylacetate (R06838, EC 3.1.1.45). Catalysed by carboxymethylenebutenolidase: clcD.
Urea-1-carboxylate <=> CO2. Urea-1-carboxylate + H2O <=> 2 CO2 + 2 Ammonia (R00005, EC 3.5.1.54). Catalysed by allophanate hydrolase: atzF (ASN_560).
Biuret <=> Urea-1-carboxylate. Biuret + H2O <=> Urea-1-carboxylate + Ammonia (R05563, EC 3.5.1.84). Catalysed by biuret amidohydrolase: ASN_1282.
(4S,7R)-4-Isopropenyl-7-methyl-2-oxo-oxepanone <=> (3S)-6-Hydroxy-3-isopropenyl-heptanoate. (4S,7R)-4-Isopropenyl-7-methyl-2-oxo-oxepanone + H2O <=> (3S)-6-Hydroxy-3-isopropenyl-heptanoate (R06392, EC 3.1.1.83). Catalysed by epsilon-lactone hydrolase: ASN_2469, ASN_2476.
Limonene-1,2-epoxide <=> Limonene-1,2-diol. Limonene-1,2-epoxide + H2O <=> Limonene-1,2-diol (R05784, EC 3.3.2.8). Catalysed by limonene-1,2-epoxide hydrolase: ASN_3216.
2,5-Dichloro-carboxymethylenebut-2-en-4-olide <=> 2,5-Dichloro-4-oxohex-2-enedioate. 2,5-Dichloro-carboxymethylenebut-2-en-4-olide + H2O <=> 2,5-Dichloro-4-oxohex-2-enedioate (R06835, EC 3.1.1.45). Catalysed by carboxymethylenebutenolidase: clcD.
1-Hydroxymethylnaphthalene <=> 1-Naphthaldehyde. 1-Hydroxymethylnaphthalene + NAD+ <=> 1-Naphthaldehyde + NADH + H+ (R06917, EC 1.1.1.1). Catalysed by S-(hydroxymethyl)glutathione dehydrogenase / alcohol dehydrogenase: adhC, frmA; alcohol dehydrogenase, propanol-preferring: adh.
(2-Naphthyl)methanol <=> 2-Naphthaldehyde. (2-Naphthyl)methanol + NAD+ <=> 2-Naphthaldehyde + NADH + H+ (R06927, EC 1.1.1.1). Catalysed by S-(hydroxymethyl)glutathione dehydrogenase / alcohol dehydrogenase: adhC, frmA; alcohol dehydrogenase, propanol-preferring: adh.
2-Phenylacetamide <=> Phenylacetic acid. 2-Phenylacetamide + H2O <=> Phenylacetic acid + Ammonia (R02540, EC 3.5.1.4). Catalysed by amidase: gatA.
Phenylacetonitrile <=> Phenylacetic acid. Phenylacetonitrile + 2 H2O <=> Phenylacetic acid + Ammonia (R07855, EC 3.5.5.1). Catalysed by nitrilase: nit (ASN_2364), nitA (ASN_3201).
alpha-Oxo-benzeneacetic acid <=> Benzaldehyde. alpha-Oxo-benzeneacetic acid <=> Benzaldehyde + CO2 (R01764, EC 4.1.1.7). Catalysed by benzoylformate decarboxylase: ASN_2042.
Benzonitrile <=> Benzoate. Benzonitrile + 2 H2O <=> Benzoate + Ammonia (R05591, EC 3.5.5.1). Catalysed by nitrilase: nit, nitA.
Benzamide <=> Benzoate. Benzamide + H2O <=> Benzoate + Ammonia (R05590, EC 3.5.1.4). Catalysed by amidase: gatA.
Trinitrotoluene <=> 4-Hydroxylamino-2,6-dinitrotoluene. Trinitrotoluene + 2 NADPH + 2 H+ <=> 4-Hydroxylamino-2,6-dinitrotoluene + 2 NADP+ + H2O (R08014, EC 1.-.-.-). Catalysed by nitroreductase / dihydropteridine reductase: nfsB (ASN_450); N-ethylmaleimide reductase: ASN_3500.
Trinitrotoluene <=> 4-Hydroxylamino-2,6-dinitrotoluene. Trinitrotoluene + 2 NADH + 2 H+ <=> 4-Hydroxylamino-2,6-dinitrotoluene + 2 NAD+ + H2O (R08017, EC 1.-.-.-). Catalysed by nitroreductase / dihydropteridine reductase: nfsB; N-ethylmaleimide reductase: ASN_3500.
Trinitrotoluene <=> 2-Hydroxylamino-4,6-dinitrotoluene. Trinitrotoluene + 2 NADH + 2 H+ <=> 2-Hydroxylamino-4,6-dinitrotoluene + 2 NAD+ + H2O (R08042, EC 1.-.-.-). Catalysed by nitroreductase / dihydropteridine reductase: nfsB; N-ethylmaleimide reductase: ASN_3500.
5-Fluoromuconolactone <=> 2-Maleylacetate. 5-Fluoromuconolactone + H2O <=> 2-Maleylacetate + Hydrofluoric acid (R08120, EC 3.1.1.45). Catalysed by carboxymethylenebutenolidase: clcD.
4-Fluoromuconolactone <=> 2-Maleylacetate. 4-Fluoromuconolactone + H2O <=> 2-Maleylacetate + Hydrofluoric acid (R08121, EC 3.1.1.45). Catalysed by carboxymethylenebutenolidase: clcD.
L-Fucose <=> L-Fucono-1,5-lactone. L-Fucose + NAD+ <=> L-Fucono-1,5-lactone + NADH + H+ (R08926, EC 1.1.1.122). Catalysed by D-threo-aldose 1-dehydrogenase: ASN_3382, fdh (ASN_866).
2,3,5-Trichlorodienelactone <=> 2,3,5-Trichloromaleylacetate. 2,3,5-Trichlorodienelactone + H2O <=> 2,3,5-Trichloromaleylacetate (R09136, EC 3.1.1.45). Catalysed by carboxymethylenebutenolidase: clcD.
3-Chloro-2-methyldienelactone <=> 3-Chloro-2-methylmaleylacetate. 3-Chloro-2-methyldienelactone + H2O <=> 3-Chloro-2-methylmaleylacetate (R09220, EC 3.1.1.45). Catalysed by carboxymethylenebutenolidase: clcD.
2-Chloro-5-methyl-cis-dienelactone <=> 2-Chloro-5-methylmaleylacetate. 2-Chloro-5-methyl-cis-dienelactone + H2O <=> 2-Chloro-5-methylmaleylacetate (R09222, EC 3.1.1.45). Catalysed by carboxymethylenebutenolidase: clcD.
(4S)-Limonene-1,2-epoxide <=> (1R,2R,4S)-Limonene-1,2-diol. (4S)-Limonene-1,2-epoxide + H2O <=> (1R,2R,4S)-Limonene-1,2-diol (R09387, EC 3.3.2.8). Catalysed by limonene-1,2-epoxide hydrolase: ASN_3216.
Ethanol <=> Acetaldehyde. Ethanol + Ubiquinone <=> Acetaldehyde + Ubiquinol (R09479, EC 1.1.5.5). Catalysed by alcohol dehydrogenase (quinone), dehydrogenase subunit: adhA (ASN_1383), adhA (ASN_1513); alcohol dehydrogenase (quinone), cytochrome c subunit: ASN_2761, adhB (ASN_1514), ASN_3435.
Epiandrosterone <=> 5alpha-Androstane-3,17-dione. Epiandrosterone + NAD+ <=> 5alpha-Androstane-3,17-dione + NADH + H+ (R09956, EC 1.1.1.51). Catalysed by 3(or 17)beta-hydroxysteroid dehydrogenase: ASN_3327.
Dehydroepiandrosterone <=> 5-Androstene-3,17-dione. Dehydroepiandrosterone + NAD+ <=> 5-Androstene-3,17-dione + NADH + H+ (R09957, EC 1.1.1.51). Catalysed by 3(or 17)beta-hydroxysteroid dehydrogenase: ASN_3327.
Methanesulfonic acid <=> Sulfite. Methanesulfonic acid + Reduced FMN + Oxygen <=> FMN + Sulfite + H2O + Formaldehyde (R10206, EC 1.14.14.34, 1.14.14.5). Catalysed by alkanesulfonate monooxygenase: ssuD (ASN_3306).
Oxamate <=> Ammonia + Oxalate. Oxamate + H2O <=> Oxalate + Ammonia (R11617, EC 3.5.1.126). Catalysed by oxamate amidohydrolase: ggt (ASN_2432), ggt (ASN_3552).
Guanidine <=> Carboxyguanidine. ATP + Guanidine + HCO3- <=> ADP + Orthophosphate + Carboxyguanidine (R13626, EC 6.3.4.26). Catalysed by urea/guanidine carboxylase: uahA (ASN_561).
Carboxyguanidine <=> Urea-1-carboxylate. Carboxyguanidine + H2O <=> Urea-1-carboxylate + Ammonia (R13628, EC 3.5.1.140). Catalysed by carboxyguanidine deiminase: ASN_563; carboxyguanidine deiminase: ycgI (ASN_562).

Other genes on the map
fdxB (ASN_1726): ferredoxin [K04755]

Modules complete in this genome
Pentose phosphate pathway (Pentose phosphate cycle) (M00004)
Pentose phosphate pathway, oxidative phase, glucose-6P => ribulose-5P (M00006)
Pentose phosphate pathway, non-oxidative phase, fructose-6P => ribose-5P (M00007)
Assimilatory sulfate reduction, sulfate => H2S (M00176)
Phosphate acetyltransferase-acetate kinase pathway, acetyl-CoA => acetate (M00579)
CAM (Crassulacean acid metabolism), light (M00169)
Methylcitrate cycle (M00982)
